# Cardiolipin Biosynthesis CL(14:0/18:4(6Z,9Z,12Z,15Z)/22:5(7Z,10Z,13Z,16Z,19Z)/20:4(5Z,8Z,11Z,14Z)) (SMP0275857, PW277653)

Organism: Mus musculus
Category: Metabolite Pathway / Metabolic
Propagated by homology from PW203153

## Description
Cardiolipin (CL) is an important component of the inner mitochondrial membrane where it constitutes about 20% of the total lipid composition. It is essential for the optimal function of numerous enzymes that are involved in mitochondrial energy metabolism (Wikipedia). Cardiolipin biosynthesis occurs mainly in the mitochondria, but there also exists an alternative synthesis route for CDP-diacylglycerol that takes place in the endoplasmic reticulum. This second route may supplement this pathway. All membrane-localized enzymes are coloured dark green in the image. First, dihydroxyacetone phosphate (or glycerone phosphate) from glycolysis is used by the cytosolic enzyme glycerol-3-phosphate dehydrogenase [NAD(+)] to synthesize sn-glycerol 3-phosphate. Second, the mitochondrial outer membrane enzyme glycerol-3-phosphate acyltransferase esterifies an acyl-group to the sn-1 position of sn-glycerol 3-phosphate to form 1-acyl-sn-glycerol 3-phosphate (lysophosphatidic acid or LPA). Third, the enzyme 1-acyl-sn-glycerol-3-phosphate acyltransferase converts LPA into phosphatidic acid (PA or 1,2-diacyl-sn-glycerol 3-phosphate) by esterifying an acyl-group to the sn-2 position of the glycerol backbone. PA is then transferred to the inner mitochondrial membrane to continue cardiolipin synthesis. Fourth, magnesium-dependent phosphatidate cytidylyltransferase catalyzes the conversion of PA into CDP-diacylglycerol. Fifth, CDP-diacylglycerol--glycerol-3-phosphate 3-phosphatidyltransferase synthesizes phosphatidylglycerophosphate (PGP). Sixth, phosphatidylglycerophosphatase and protein-tyrosine phosphatase dephosphorylates PGP to form phosphatidylglycerol (PG). Last, cardiolipin synthase catalyzes the synthesis of cardiolipin by transferring a phosphatidyl group from a second CDP-diacylglycerol to PG. It requires a divalent metal cation cofactor.

## Reactions among these elements
1. Dihydroxyacetone phosphate + NADH => Glycerol 3-phosphate + NAD; catalyst: Glycerol-3-phosphate dehydrogenase [NAD(+)], cytoplasmic (Gpd1)
2. Tetradecanoyl-CoA  + Glycerol 3-phosphate => Coenzyme A + LysoPA(14:0/0:0); catalyst: Glycerol-3-phosphate acyltransferase (Gpam), glycerol-3-phosphate acyltransferase
3. LysoPA(14:0/0:0) + Stearidonoyl-CoA => Coenzyme A + PA(14:0/18:4(6Z,9Z,12Z,15Z)); catalyst: 1-Acyl-sn-glycerol-3-phosphate acyltransferase epsilon

## Proteins
Glycerol-3-phosphate dehydrogenase [NAD(+)], cytoplasmic (Gpd1, P13707); Glycerol-3-phosphate dehydrogenase [NAD(+)], cytoplasmic (Gpd1, Q5DTS5); 1-Acyl-sn-glycerol-3-phosphate acyltransferase epsilon (Agpat5, Q9D1E8); 1-acyl-sn-glycerol-3-phosphate acyltransferase epsilon (Agpat5, Q8CGN6); Phosphatidate cytidylyltransferase 2 (Cds2, Q99L43); Phosphatidate cytidylyltransferase 2 (Cds2, Q6NSU1); CDP-diacylglycerol--glycerol-3-phosphate 3-phosphatidyltransferase, mitochondrial (Pgs1, Q8BHF7); CDP-diacylglycerol--glycerol-3-phosphate 3-phosphatidyltransferase, mitochondrial (Pgs1, Q8R4R7); Phosphatidylglycerophosphatase and protein-tyrosine phosphatase 1 (Ptpmt1, Q66GT5); Phosphatidylglycerophosphatase and protein-tyrosine phosphatase 1 (Ptpmt1, Q9D622); Glycerol-3-phosphate acyltransferase; Cardiolipin synthase

## Genes in the diagram
Gpam, Crls1

## Metabolites
CDP-DG(22:5(7Z,10Z,13Z,16Z,19Z)/20:4(5Z,8Z,11Z,14Z)); Coenzyme A; Cytidine monophosphate; Cytidine triphosphate; Dihydroxyacetone phosphate; Glycerol 3-phosphate; Hydrogen Ion; LysoPA(14:0/0:0); NAD; NADH; PA(14:0/18:4(6Z,9Z,12Z,15Z)); PG(16:0/16:0); Phosphate; Pyrophosphate; Stearidonoyl-CoA; Tetradecanoyl-CoA ; Water

## References
PMID 3027100, PMID 3755721, PMID 3015943, PMID 1721057, PMID 16682971, PMID 16141072